One subsystem of Path2Models BMID000000140294, a genome-scale metabolic model of Rhodomicrobium vannielii (strain ATCC 17100 / ATH 3.1.1 / DSM 162 / LMG 4299): 21 reactions and 12 genes.
The model assigns no subsystems; reactions are grouped by the KEGG pathway of their KEGG reaction, so a group may be only a fragment of its pathway. Arrows are two-way because the pipeline did not curate directions.

1. S-adenosyl-L-methionine:3-(all-trans-octaprenyl)benzene-1,2-diol 2-O-methyltransferase, EC 2.1.1.222, 2.1.1.64
   H(+) + 2-methoxy-6-(all-trans-octaprenyl)phenol + S-adenosyl-L-homocysteine ⇌ S-adenosyl-L-methionine + 3-(all-trans-octaprenyl)benzene-1,2-diol  (intracellular)
   Genes: Rvan_2734 or MetaCyc_GHZT_166_MONOMER

2. R04987, EC 1.14.13.-
   3-(all-trans-octaprenyl)benzene-1,2-diol + H2O + NADP(+) ⇌ H(+) + 2-octaprenylphenol + dioxygen + NADPH  (intracellular)
   Genes: Rvan_0265 or MetaCyc_GHZT_267_MONOMER

3. 3-octaprenyl-4-hydroxybenzoate carboxy-lyase, EC 4.1.1.-
   H(+) + 4-hydroxy-3-octaprenylbenzoate ⇌ CO(2) + 2-octaprenylphenol  (intracellular)

4. 2-polyprenylphenol,NADPH:oxygen oxidoreductase (6-hydroxylating)
   H2O + NADP(+) + 2-Polyprenyl-6-hydroxyphenol ⇌ H(+) + dioxygen + 2-Polyprenylphenol + NADPH  (intracellular)
   Genes: Rvan_0265

5. R08773, EC 1.14.13.-
   H2O + 2-Polyprenyl-6-methoxy-1,4-benzoquinone ⇌ dioxygen + 2-Polyprenyl-6-methoxyphenol  (intracellular)
   Genes: Rvan_0136 or Rvan_3547

6. S-adenosyl-L-methionine:3-polyprenylcatechol 1-O-methyltransferase, EC 2.1.1.222
   H(+) + S-adenosyl-L-homocysteine + 2-Polyprenyl-6-methoxyphenol ⇌ S-adenosyl-L-methionine + 2-Polyprenyl-6-hydroxyphenol  (intracellular)
   Genes: Rvan_2734

7. R08781, EC 2.1.1.114, 2.1.1.64
   S-adenosyl-L-homocysteine + Ubiquinone ⇌ S-adenosyl-L-methionine + 2-Polyprenyl-3-methyl-5-hydroxy-6-methoxy-1,4-benzoquinone  (intracellular)
   Genes: Rvan_2734

8. R05614, EC 2.1.1.64
   H(+) + S-adenosyl-L-homocysteine + Ubiquinone-8 ⇌ S-adenosyl-L-methionine + 5-hydroxy-6-methoxy-3-methyl-2-octaprenyl-1,4-benzoquinone  (intracellular)
   Genes: Rvan_2734

9. R06859, EC 2.1.1.163
   H(+) + Phylloquinone + S-adenosyl-L-homocysteine ⇌ S-adenosyl-L-methionine + demethylphylloquinone  (intracellular)
   Genes: Rvan_3543

10. S-adenosyl-L-methione:demethylmenaquinone methyltransferase, EC 2.1.1.163
   H(+) + S-adenosyl-L-homocysteine + Menaquinone ⇌ S-adenosyl-L-methionine + 2-Demethylmenaquinone  (intracellular)
   Genes: Rvan_3543

11. S-adenosyl-L-methionine:delta-tocopherol 5-O-methyltransferase, EC 2.1.1.95
   H(+) + S-adenosyl-L-homocysteine + beta-tocopherol ⇌ S-adenosyl-L-methionine + delta-tocopherol  (intracellular)
   Genes: Rvan_2344

12. S-adenosyl-L-methionine:gamma-tocopherol 5-O-methyltransferase, EC 2.1.1.95
   H(+) + S-adenosyl-L-homocysteine + (+)-alpha-tocopherol ⇌ S-adenosyl-L-methionine + gamma-tocopherol  (intracellular)
   Genes: Rvan_2344

13. R08774, EC 2.1.1.201
   S-adenosyl-L-homocysteine + 2-Polyprenyl-3-methyl-6-methoxy-1,4-benzoquinone ⇌ S-adenosyl-L-methionine + 2-Polyprenyl-6-methoxy-1,4-benzoquinone  (intracellular)
   Genes: Rvan_3543

14. methyltransferase, EC 2.1.1.163, 2.1.1.201
   H(+) + S-adenosyl-L-homocysteine + 2-Octaprenyl-3-methyl-6-methoxy-1,4-benzoquinone ⇌ S-adenosyl-L-methionine + 6-methoxy-2-octaprenyl-1,4-benzoquinone  (intracellular)
   Genes: Rvan_3543

15. R04989, EC 1.14.13.-
   2-methoxy-6-(all-trans-octaprenyl)phenol + dioxygen + NADPH ⇌ 6-methoxy-2-octaprenyl-1,4-benzoquinone + H2O + NADP(+)  (intracellular)
   Genes: Rvan_0136 or Rvan_3547

16. L-tyrosine:2-oxoglutarate aminotransferase, EC 2.6.1.1, 2.6.1.5, 2.6.1.57, 2.6.1.9
   2-oxoglutarate + L-tyrosine zwitterion ⇌ 3-(4-hydroxyphenyl)pyruvate + L-glutamate  (intracellular)
   Genes: Rvan_1278 or Rvan_3048

17. chorismate hydroxymutase, EC 5.4.4.2, 5.4.99.6
   chorismate(2-) ⇌ isochorismate(2-)  (intracellular)
   Genes: MetaCyc_GHZT_370_MONOMER

18. Polyisopentenylpyrolinate:4-hydroxybenzoate nonaprenyltransferase, EC 2.5.1.-, 2.5.1.39
   H(+) + diphosphate(3-) + 4-Hydroxy-3-polyprenylbenzoate ⇌ 4-hydroxybenzoate + all-trans-Polyprenyl diphosphate  (intracellular)
   Genes: Rvan_1733

19. all-trans-octaprenyl-diphosphate:4-hydroxybenzoate 3-octaprenyltransferase, EC 2.5.1.-, 2.5.1.39
   4-hydroxybenzoate + all-trans-Octaprenyl diphosphate ⇌ diphosphate(3-) + 4-hydroxy-3-octaprenylbenzoate  (intracellular)
   Genes: Rvan_1733

20. solanesyl-diphosphate:4-hydroxybenzoate nonaprenyltransferase, EC 2.5.1.39
   H(+) + diphosphate(3-) + nonaprenyl-4-hydroxybenzoate ⇌ 4-hydroxybenzoate + Solanesyl diphosphate  (intracellular)

21. R05616, EC 2.5.1.-, 2.5.1.39
   all-trans-Hexaprenyl diphosphate + 4-hydroxybenzoate ⇌ diphosphate(3-) + 3-hexaprenyl-4-hydroxybenzoate  (intracellular)

Subsystem: Ubiquinone and other terpenoid-quinone biosynthesis